# Metabolic pathways - Sphingobacterium daejeonense (part 3 of 7)
KEGG pathway sdj01100
Organism: Sphingobacterium daejeonense (Prokaryotes > Bacteria > Bacteroidota > Sphingobacterium)
Derived from the reference map by orthology, which does not show that the pathway is active here.

beta-Oxidation (module M00087, partly present):
10. 2-trans-Dodecenoyl-CoA <=> (S)-3-Hydroxydodecanoyl-CoA. (S)-3-Hydroxydodecanoyl-CoA <=> 2-trans-Dodecenoyl-CoA + H2O (R04170, EC 4.2.1.17). Catalysed by 3-hydroxyacyl-CoA dehydrogenase / enoyl-CoA hydratase / 3-hydroxybutyryl-CoA epimerase: fadB_1.
11. (S)-3-Hydroxydodecanoyl-CoA <=> 3-Oxododecanoyl-CoA. (S)-3-Hydroxydodecanoyl-CoA + NAD+ <=> 3-Oxododecanoyl-CoA + NADH + H+ (R04741, EC 1.1.1.35). Catalysed by 3-hydroxyacyl-CoA dehydrogenase: NCTC13534_04906; 3-hydroxyacyl-CoA dehydrogenase / enoyl-CoA hydratase / 3-hydroxybutyryl-CoA epimerase: fadB_1; 3-hydroxyacyl-CoA dehydrogenase: fadB_2.
12. 3-Oxododecanoyl-CoA <=> Decanoyl-CoA + Acetyl-CoA. Decanoyl-CoA + Acetyl-CoA <=> CoA + 3-Oxododecanoyl-CoA (R04742, EC 2.3.1.16). Catalysed by acetyl-CoA acyltransferase: thlA_3.
13. Decanoyl-CoA <=> trans-Dec-2-enoyl-CoA. Reaction R04754. No gene is listed for this step.
14. trans-Dec-2-enoyl-CoA <=> (S)-Hydroxydecanoyl-CoA. (S)-Hydroxydecanoyl-CoA <=> trans-Dec-2-enoyl-CoA + H2O (R04744, EC 4.2.1.17). Catalysed by 3-hydroxyacyl-CoA dehydrogenase / enoyl-CoA hydratase / 3-hydroxybutyryl-CoA epimerase: fadB_1.
15. (S)-Hydroxydecanoyl-CoA <=> 3-Oxodecanoyl-CoA. (S)-Hydroxydecanoyl-CoA + NAD+ <=> 3-Oxodecanoyl-CoA + NADH + H+ (R04743, EC 1.1.1.35). Catalysed by 3-hydroxyacyl-CoA dehydrogenase: NCTC13534_04906; 3-hydroxyacyl-CoA dehydrogenase: fadB_2.
16. 3-Oxodecanoyl-CoA <=> Octanoyl-CoA + Acetyl-CoA. Octanoyl-CoA + Acetyl-CoA <=> CoA + 3-Oxodecanoyl-CoA (R03778, EC 2.3.1.16). Catalysed by acetyl-CoA acyltransferase: thlA_3.
17. Octanoyl-CoA <=> trans-Oct-2-enoyl-CoA. Reaction R03777. No gene is listed for this step.
18. trans-Oct-2-enoyl-CoA <=> (S)-3-Hydroxyoctanoyl-CoA. (S)-3-Hydroxyoctanoyl-CoA <=> trans-Oct-2-enoyl-CoA + H2O (R04746, EC 4.2.1.17). Catalysed by 3-hydroxyacyl-CoA dehydrogenase / enoyl-CoA hydratase / 3-hydroxybutyryl-CoA epimerase: fadB_1.
19. (S)-3-Hydroxyoctanoyl-CoA <=> 3-Oxooctanoyl-CoA. (S)-3-Hydroxyoctanoyl-CoA + NAD+ <=> 3-Oxooctanoyl-CoA + NADH + H+ (R04745, EC 1.1.1.35). Catalysed by 3-hydroxyacyl-CoA dehydrogenase: NCTC13534_04906; 3-hydroxyacyl-CoA dehydrogenase / enoyl-CoA hydratase / 3-hydroxybutyryl-CoA epimerase: fadB_1; 3-hydroxyacyl-CoA dehydrogenase: fadB_2.
20. 3-Oxooctanoyl-CoA <=> Hexanoyl-CoA + Acetyl-CoA. Hexanoyl-CoA + Acetyl-CoA <=> CoA + 3-Oxooctanoyl-CoA (R04747, EC 2.3.1.16). Catalysed by acetyl-CoA acyltransferase: thlA_3.
21. Hexanoyl-CoA <=> trans-Hex-2-enoyl-CoA. Reaction R04751. No gene is listed for this step.
22. trans-Hex-2-enoyl-CoA <=> (S)-Hydroxyhexanoyl-CoA. (S)-Hydroxyhexanoyl-CoA <=> trans-Hex-2-enoyl-CoA + H2O (R04749, EC 4.2.1.17). Catalysed by 3-hydroxyacyl-CoA dehydrogenase / enoyl-CoA hydratase / 3-hydroxybutyryl-CoA epimerase: fadB_1.
23. (S)-Hydroxyhexanoyl-CoA <=> 3-Oxohexanoyl-CoA. (S)-Hydroxyhexanoyl-CoA + NAD+ <=> 3-Oxohexanoyl-CoA + NADH + H+ (R04748, EC 1.1.1.35). Catalysed by 3-hydroxyacyl-CoA dehydrogenase: NCTC13534_04906; 3-hydroxyacyl-CoA dehydrogenase / enoyl-CoA hydratase / 3-hydroxybutyryl-CoA epimerase: fadB_1; 3-hydroxyacyl-CoA dehydrogenase: fadB_2.
24. 3-Oxohexanoyl-CoA <=> Butanoyl-CoA + Acetyl-CoA. Acetyl-CoA + Butanoyl-CoA <=> CoA + 3-Oxohexanoyl-CoA (R01177, EC 2.3.1.16, 2.3.1.9). Catalysed by acetyl-CoA C-acetyltransferase: thlA_1 (NCTC13534_04616), thlA_2 (NCTC13534_04617); acetyl-CoA acyltransferase: thlA_3.
25. Butanoyl-CoA <=> Crotonoyl-CoA. Reaction R01175. No gene is listed for this step.
26. Crotonoyl-CoA <=> (S)-3-Hydroxybutanoyl-CoA. (S)-3-Hydroxybutanoyl-CoA <=> Crotonoyl-CoA + H2O (R03026, EC 4.2.1.150, 4.2.1.17). Catalysed by short-chain-enoyl-CoA hydratase: echA8 (NCTC13534_05345); 3-hydroxyacyl-CoA dehydrogenase / enoyl-CoA hydratase / 3-hydroxybutyryl-CoA epimerase: fadB_1.
27. (S)-3-Hydroxybutanoyl-CoA <=> Acetoacetyl-CoA. (S)-3-Hydroxybutanoyl-CoA + NAD+ <=> Acetoacetyl-CoA + NADH + H+ (R01975, EC 1.1.1.35). Catalysed by 3-hydroxyacyl-CoA dehydrogenase: NCTC13534_04906; 3-hydroxyacyl-CoA dehydrogenase / enoyl-CoA hydratase / 3-hydroxybutyryl-CoA epimerase: fadB_1; 3-hydroxyacyl-CoA dehydrogenase: fadB_2.
28. Acetoacetyl-CoA <=> Acetyl-CoA. 2 Acetyl-CoA <=> CoA + Acetoacetyl-CoA (R00238, EC 2.3.1.16, 2.3.1.9). Catalysed by acetyl-CoA C-acetyltransferase: thlA_1, thlA_2; acetyl-CoA acyltransferase: thlA_3.

De novo purine biosynthesis, PRPP + glutamine => IMP (module M00048, partly present):
1. 5-Phospho-alpha-D-ribose 1-diphosphate + L-Glutamine <=> 5-Phosphoribosylamine. 5-Phosphoribosylamine + Diphosphate + L-Glutamate <=> L-Glutamine + 5-Phospho-alpha-D-ribose 1-diphosphate + H2O (R01072, EC 2.4.2.14). Catalysed by amidophosphoribosyltransferase: purF (NCTC13534_04045).
2. 5-Phosphoribosylamine <=> 5'-Phosphoribosylglycinamide. ATP + 5-Phosphoribosylamine + Glycine <=> ADP + Orthophosphate + 5'-Phosphoribosylglycinamide (R04144, EC 6.3.4.13). Catalysed by phosphoribosylamine---glycine ligase: purD (NCTC13534_00060).
3. 5'-Phosphoribosylglycinamide <=> 5'-Phosphoribosyl-N-formylglycinamide. 10-Formyltetrahydrofolate + 5'-Phosphoribosylglycinamide <=> Tetrahydrofolate + 5'-Phosphoribosyl-N-formylglycinamide (R04325, EC 2.1.2.2). Catalysed by phosphoribosylglycinamide formyltransferase 1: purN (NCTC13534_03700).
4. 5'-Phosphoribosyl-N-formylglycinamide <=> 2-(Formamido)-N1-(5'-phosphoribosyl)acetamidine. ATP + 5'-Phosphoribosyl-N-formylglycinamide + L-Glutamine + H2O <=> ADP + Orthophosphate + 2-(Formamido)-N1-(5'-phosphoribosyl)acetamidine + L-Glutamate (R04463, EC 6.3.5.3). Catalysed by phosphoribosylformylglycinamidine synthase: purL_1 (NCTC13534_04117); phosphoribosylformylglycinamidine synthase subunit PurQ / glutaminase: purL_3 (NCTC13534_04120).
5. 2-(Formamido)-N1-(5'-phosphoribosyl)acetamidine <=> Aminoimidazole ribotide. Reaction R04208. No gene is listed for this step.
6. Aminoimidazole ribotide <=> 5-Carboxyamino-1-(5-phospho-D-ribosyl)imidazole. ATP + Aminoimidazole ribotide + HCO3- <=> ADP + Orthophosphate + 5-Carboxyamino-1-(5-phospho-D-ribosyl)imidazole (R07404, EC 6.3.4.18). Catalysed by 5-(carboxyamino)imidazole ribonucleotide synthase: purK (NCTC13534_00771).
7. 5-Carboxyamino-1-(5-phospho-D-ribosyl)imidazole <=> 1-(5-Phospho-D-ribosyl)-5-amino-4-imidazolecarboxylate (R07405, EC 5.4.99.18). Catalysed by 5-(carboxyamino)imidazole ribonucleotide mutase: purE (NCTC13534_00772).
8. 1-(5-Phospho-D-ribosyl)-5-amino-4-imidazolecarboxylate <=> 1-(5'-Phosphoribosyl)-5-amino-4-(N-succinocarboxamide)-imidazole. ATP + 1-(5-Phospho-D-ribosyl)-5-amino-4-imidazolecarboxylate + L-Aspartate <=> ADP + Orthophosphate + 1-(5'-Phosphoribosyl)-5-amino-4-(N-succinocarboxamide)-imidazole (R04591, EC 6.3.2.6). Catalysed by phosphoribosylaminoimidazole-succinocarboxamide synthase: purC_1 (NCTC13534_00473), purC_2 (NCTC13534_00783), purC_3 (NCTC13534_00784).
9. 1-(5'-Phosphoribosyl)-5-amino-4-(N-succinocarboxamide)-imidazole <=> 1-(5'-Phosphoribosyl)-5-amino-4-imidazolecarboxamide. 1-(5'-Phosphoribosyl)-5-amino-4-(N-succinocarboxamide)-imidazole <=> Fumarate + 1-(5'-Phosphoribosyl)-5-amino-4-imidazolecarboxamide (R04559, EC 4.3.2.2). Catalysed by adenylosuccinate lyase: purB_2.
10. 1-(5'-Phosphoribosyl)-5-amino-4-imidazolecarboxamide <=> 1-(5'-Phosphoribosyl)-5-formamido-4-imidazolecarboxamide. 10-Formyltetrahydrofolate + 1-(5'-Phosphoribosyl)-5-amino-4-imidazolecarboxamide <=> Tetrahydrofolate + 1-(5'-Phosphoribosyl)-5-formamido-4-imidazolecarboxamide (R04560, EC 2.1.2.3). Catalysed by phosphoribosylaminoimidazolecarboxamide formyltransferase / IMP cyclohydrolase: purH_1 (NCTC13534_03703), purH_2 (NCTC13534_03704).
11. 1-(5'-Phosphoribosyl)-5-formamido-4-imidazolecarboxamide <=> IMP. IMP + H2O <=> 1-(5'-Phosphoribosyl)-5-formamido-4-imidazolecarboxamide (R01127, EC 3.5.4.10). Catalysed by phosphoribosylaminoimidazolecarboxamide formyltransferase / IMP cyclohydrolase: purH_1, purH_2.

KDO2-lipid A biosynthesis, Raetz pathway, LpxL-LpxM type (module M00060, partly present):
1. UDP-N-acetyl-alpha-D-glucosamine <=> UDP-3-O-(3-hydroxytetradecanoyl)-N-acetylglucosamine. (3R)-3-Hydroxytetradecanoyl-[acyl-carrier protein] + UDP-N-acetyl-alpha-D-glucosamine <=> Acyl-carrier protein + UDP-3-O-(3-hydroxytetradecanoyl)-N-acetylglucosamine (R04567, EC 2.3.1.129). Catalysed by UDP-N-acetylglucosamine acyltransferase: lpxA_2 (NCTC13534_04995).
2. UDP-3-O-(3-hydroxytetradecanoyl)-N-acetylglucosamine <=> UDP-3-O-(3-hydroxytetradecanoyl)-D-glucosamine. UDP-3-O-(3-hydroxytetradecanoyl)-N-acetylglucosamine + H2O <=> UDP-3-O-(3-hydroxytetradecanoyl)-D-glucosamine + Acetate (R04587, EC 3.5.1.108). Catalysed by UDP-3-O-[3-hydroxymyristoyl] N-acetylglucosamine deacetylase / 3-hydroxyacyl-[acyl-carrier-protein] dehydratase: lpxC.
3. UDP-3-O-(3-hydroxytetradecanoyl)-D-glucosamine <=> UDP-2,3-bis(3-hydroxytetradecanoyl)glucosamine. UDP-3-O-(3-hydroxytetradecanoyl)-D-glucosamine + (3R)-3-Hydroxytetradecanoyl-[acyl-carrier protein] <=> UDP-2,3-bis(3-hydroxytetradecanoyl)glucosamine + Acyl-carrier protein (R04550, EC 2.3.1.191). Catalysed by UDP-3-O-[3-hydroxymyristoyl] glucosamine N-acyltransferase: lpxD (NCTC13534_04997).
4. UDP-2,3-bis(3-hydroxytetradecanoyl)glucosamine <=> Lipid X. UDP-2,3-bis(3-hydroxytetradecanoyl)glucosamine + H2O <=> UMP + Lipid X (R04549, EC 3.6.1.54). Catalysed by UDP-2,3-diacylglucosamine hydrolase: lpxH (NCTC13534_00445).
5. UDP-2,3-bis(3-hydroxytetradecanoyl)glucosamine + Lipid X <=> Lipid A disaccharide. UDP-2,3-bis(3-hydroxytetradecanoyl)glucosamine + Lipid X <=> UDP + Lipid A disaccharide (R04606, EC 2.4.1.182). Catalysed by lipid-A-disaccharide synthase: lpxB (NCTC13534_02971).
6. Lipid A disaccharide <=> 2,3,2'3'-Tetrakis(3-hydroxytetradecanoyl)-D-glucosaminyl-1,6-beta-D-glucosamine 1,4'-bisphosphate. ATP + Lipid A disaccharide <=> ADP + 2,3,2'3'-Tetrakis(3-hydroxytetradecanoyl)-D-glucosaminyl-1,6-beta-D-glucosamine 1,4'-bisphosphate (R04657, EC 2.7.1.130). Catalysed by tetraacyldisaccharide 4'-kinase: lpxK (NCTC13534_00003).
7. 2,3,2'3'-Tetrakis(3-hydroxytetradecanoyl)-D-glucosaminyl-1,6-beta-D-glucosamine 1,4'-bisphosphate <=> 3-Deoxy-D-manno-octulosonyl-lipid IV(A). 2,3,2'3'-Tetrakis(3-hydroxytetradecanoyl)-D-glucosaminyl-1,6-beta-D-glucosamine 1,4'-bisphosphate + CMP-3-deoxy-D-manno-octulosonate <=> 3-Deoxy-D-manno-octulosonyl-lipid IV(A) + CMP (R04658, EC 2.4.99.12). Catalysed by 3-deoxy-D-manno-octulosonic-acid transferase: waaA (NCTC13534_05146).
8. 3-Deoxy-D-manno-octulosonyl-lipid IV(A) <=> KDO2-lipid IVA. 3-Deoxy-D-manno-octulosonyl-lipid IV(A) + CMP-3-deoxy-D-manno-octulosonate <=> KDO2-lipid IVA + CMP (R05074, EC 2.4.99.13). Catalysed by 3-deoxy-D-manno-octulosonic-acid transferase: waaA.
9. KDO2-lipid IVA <=> Lauroyl-KDO2-lipid IV(A). Dodecanoyl-[acyl-carrier protein] + KDO2-lipid IVA <=> Lauroyl-KDO2-lipid IV(A) + Acyl-carrier protein (R05146, EC 2.3.1.241). Catalysed by Kdo2-lipid IVA lauroyltransferase/acyltransferase: htrB (NCTC13534_02035).
10. Lauroyl-KDO2-lipid IV(A) <=> KDO2-lipid A. Reaction R05075. No gene is listed for this step.

Riboflavin biosynthesis, plants and bacteria, GTP => riboflavin/FMN/FAD (module M00125, partly present):
1. GTP <=> 2,5-Diamino-6-(5-phospho-D-ribosylamino)pyrimidin-4(3H)-one. GTP + 4 H2O <=> Formate + 2,5-Diamino-6-(5-phospho-D-ribosylamino)pyrimidin-4(3H)-one + 2 Orthophosphate (R00425, EC 3.5.4.25). Catalysed by 3,4-dihydroxy 2-butanone 4-phosphate synthase / GTP cyclohydrolase II: ribBA_3 (NCTC13534_01008).
2. 2,5-Diamino-6-(5-phospho-D-ribosylamino)pyrimidin-4(3H)-one <=> 5-Amino-6-(5'-phosphoribosylamino)uracil. 2,5-Diamino-6-(5-phospho-D-ribosylamino)pyrimidin-4(3H)-one + H2O <=> 5-Amino-6-(5'-phosphoribosylamino)uracil + Ammonia (R03459, EC 3.5.4.26). Catalysed by diaminohydroxyphosphoribosylaminopyrimidine deaminase / 5-amino-6-(5-phosphoribosylamino)uracil reductase: ribD (NCTC13534_02261).
3. 5-Amino-6-(5'-phosphoribosylamino)uracil <=> 5-Amino-6-(5'-phospho-D-ribitylamino)uracil. 5-Amino-6-(5'-phospho-D-ribitylamino)uracil + NADP+ <=> 5-Amino-6-(5'-phosphoribosylamino)uracil + NADPH + H+ (R03458, EC 1.1.1.193). Catalysed by diaminohydroxyphosphoribosylaminopyrimidine deaminase / 5-amino-6-(5-phosphoribosylamino)uracil reductase: ribD.
4. 5-Amino-6-(5'-phospho-D-ribitylamino)uracil <=> 5-Amino-6-(1-D-ribitylamino)uracil. Reaction R07280. No gene is listed for this step.
5. New starting compound: D-Ribulose 5-phosphate <=> L-3,4-Dihydroxybutan-2-one 4-phosphate. D-Ribulose 5-phosphate <=> L-3,4-Dihydroxybutan-2-one 4-phosphate + Formate (R07281, EC 4.1.99.12). Catalysed by 3,4-dihydroxy 2-butanone 4-phosphate synthase / GTP cyclohydrolase II: ribBA_3.
6. 5-Amino-6-(1-D-ribitylamino)uracil + L-3,4-Dihydroxybutan-2-one 4-phosphate <=> 6,7-Dimethyl-8-(D-ribityl)lumazine. 5-Amino-6-(1-D-ribitylamino)uracil + L-3,4-Dihydroxybutan-2-one 4-phosphate <=> 6,7-Dimethyl-8-(D-ribityl)lumazine + 2 H2O + Orthophosphate (R04457, EC 2.5.1.78). Catalysed by 6,7-dimethyl-8-ribityllumazine synthase: ribH (NCTC13534_05015).
7. 6,7-Dimethyl-8-(D-ribityl)lumazine <=> Riboflavin. 2 6,7-Dimethyl-8-(D-ribityl)lumazine <=> Riboflavin + 5-Amino-6-(1-D-ribitylamino)uracil (R00066, EC 2.5.1.9). Catalysed by riboflavin synthase: ribE (NCTC13534_03147).
8. Riboflavin <=> FMN. ATP + Riboflavin <=> ADP + FMN (R00549, EC 2.7.1.26). Catalysed by riboflavin kinase / FMN adenylyltransferase: ribF (NCTC13534_02986).
9. FMN <=> FAD. ATP + FMN <=> Diphosphate + FAD (R00161, EC 2.7.7.2). Catalysed by riboflavin kinase / FMN adenylyltransferase: ribF.

Pentose phosphate pathway (Pentose phosphate cycle) (module M00004, partly present):
1. beta-D-Glucose 6-phosphate <=> D-Glucono-1,5-lactone 6-phosphate. Reaction R02736 or R10907. No gene is listed for this step.
2. D-Glucono-1,5-lactone 6-phosphate <=> 6-Phospho-D-gluconate. D-Glucono-1,5-lactone 6-phosphate + H2O <=> 6-Phospho-D-gluconate (R02035, EC 3.1.1.31). Catalysed by 6-phosphogluconolactonase: NCTC13534_00595.
3. 6-Phospho-D-gluconate <=> D-Ribulose 5-phosphate. Reaction R01528 or R10221. No gene is listed for this step.
4. D-Ribulose 5-phosphate <=> D-Xylulose 5-phosphate. Reaction R01529 (rpe), as in step 4 of module M00007.
5. From the product of step 3: D-Ribulose 5-phosphate <=> D-Ribose 5-phosphate. Reaction R01056 (rpiB), as in step 5 of module M00007.
6. D-Ribose 5-phosphate + D-Xylulose 5-phosphate <=> Sedoheptulose 7-phosphate + D-Glyceraldehyde 3-phosphate. Reaction R01641 (dxs_1, tkt, dxs_4), as in step 3 of module M00007.
7. Sedoheptulose 7-phosphate + D-Glyceraldehyde 3-phosphate <=> D-Erythrose 4-phosphate + D-Fructose 6-phosphate. Reaction R08575 (tal), as in step 2 of module M00007.
8. D-Erythrose 4-phosphate + D-Xylulose 5-phosphate <=> D-Fructose 6-phosphate + D-Glyceraldehyde 3-phosphate. Reaction R01067 (dxs_1, tkt, dxs_4), as in step 1 of module M00007.
9. D-Fructose 6-phosphate <=> alpha-D-Glucose 6-phosphate. Reaction R13199 (pgi), as in step 2 of module M00001.
10. alpha-D-Glucose 6-phosphate <=> beta-D-Glucose 6-phosphate (R02739, EC 5.3.1.9). Catalysed by glucose-6-phosphate isomerase: pgi.

C5 isoprenoid biosynthesis, non-mevalonate pathway (module M00096, partly present):
1. D-Glyceraldehyde 3-phosphate + Pyruvate <=> 1-Deoxy-D-xylulose 5-phosphate. Reaction R05636. No gene is listed for this step.
2. 1-Deoxy-D-xylulose 5-phosphate <=> 2-C-Methyl-D-erythritol 4-phosphate. 2-C-Methyl-D-erythritol 4-phosphate + NADP+ <=> 1-Deoxy-D-xylulose 5-phosphate + NADPH + H+ (R05688, EC 1.1.1.267). Catalysed by 1-deoxy-D-xylulose-5-phosphate reductoisomerase: dxr (NCTC13534_03686).
3. 2-C-Methyl-D-erythritol 4-phosphate <=> 4-(Cytidine 5'-diphospho)-2-C-methyl-D-erythritol. 2-C-Methyl-D-erythritol 4-phosphate + CTP <=> 4-(Cytidine 5'-diphospho)-2-C-methyl-D-erythritol + Diphosphate (R05633, EC 2.7.7.60). Catalysed by 2-C-methyl-D-erythritol 4-phosphate cytidylyltransferase: ispD (NCTC13534_02275).
4. 4-(Cytidine 5'-diphospho)-2-C-methyl-D-erythritol <=> 2-Phospho-4-(cytidine 5'-diphospho)-2-C-methyl-D-erythritol. 4-(Cytidine 5'-diphospho)-2-C-methyl-D-erythritol + ATP <=> 2-Phospho-4-(cytidine 5'-diphospho)-2-C-methyl-D-erythritol + ADP (R05634, EC 2.7.1.148). Catalysed by 4-diphosphocytidyl-2-C-methyl-D-erythritol kinase: ispE (NCTC13534_03067).
5. 2-Phospho-4-(cytidine 5'-diphospho)-2-C-methyl-D-erythritol <=> 2-C-Methyl-D-erythritol 2,4-cyclodiphosphate. 2-Phospho-4-(cytidine 5'-diphospho)-2-C-methyl-D-erythritol <=> 2-C-Methyl-D-erythritol 2,4-cyclodiphosphate + CMP (R05637, EC 4.6.1.12). Catalysed by 2-C-methyl-D-erythritol 2,4-cyclodiphosphate synthase: ispF (NCTC13534_00921).
6. 2-C-Methyl-D-erythritol 2,4-cyclodiphosphate <=> 1-Hydroxy-2-methyl-2-butenyl 4-diphosphate. 2-C-Methyl-D-erythritol 2,4-cyclodiphosphate + 2 Reduced ferredoxin <=> 1-Hydroxy-2-methyl-2-butenyl 4-diphosphate + H2O + 2 Oxidized ferredoxin (R08689, EC 1.17.7.1). Catalysed by (E)-4-hydroxy-3-methylbut-2-enyl-diphosphate synthase: ispG (NCTC13534_00966). Alternatively: 1-Hydroxy-2-methyl-2-butenyl 4-diphosphate + H2O + Oxidized flavodoxin <=> 2-C-Methyl-D-erythritol 2,4-cyclodiphosphate + Reduced flavodoxin (R10859, EC 1.17.7.3). Catalysed by (E)-4-hydroxy-3-methylbut-2-enyl-diphosphate synthase: ispG.
7. 1-Hydroxy-2-methyl-2-butenyl 4-diphosphate <=> Isopentenyl diphosphate. 1-Hydroxy-2-methyl-2-butenyl 4-diphosphate + 2 Reduced ferredoxin + 2 H+ <=> Isopentenyl diphosphate + 2 Oxidized ferredoxin + H2O (R05884, EC 1.17.7.4). Catalysed by 4-hydroxy-3-methylbut-2-en-1-yl diphosphate reductase: ispH (NCTC13534_05195).
8. Isopentenyl diphosphate <=> Dimethylallyl diphosphate (R01123, EC 5.3.3.2). Catalysed by isopentenyl-diphosphate Delta-isomerase: idi (NCTC13534_03947).

Lysine biosynthesis, succinyl-DAP pathway, aspartate => lysine (module M00016, partly present):
1. L-Aspartate <=> 4-Phospho-L-aspartate. Reaction R00480 (lysC_1, lysC_2, thrA), as in step 1 of module M00018.
2. 4-Phospho-L-aspartate <=> L-Aspartate 4-semialdehyde. Reaction R02291 (asd), as in step 2 of module M00018.
3. L-Aspartate 4-semialdehyde <=> (2S,4S)-4-Hydroxy-2,3,4,5-tetrahydrodipicolinate. L-Aspartate 4-semialdehyde + Pyruvate <=> (2S,4S)-4-Hydroxy-2,3,4,5-tetrahydrodipicolinate + H2O (R10147, EC 4.3.3.7). Catalysed by 4-hydroxy-tetrahydrodipicolinate synthase: dapA (NCTC13534_02032).
4. (2S,4S)-4-Hydroxy-2,3,4,5-tetrahydrodipicolinate <=> 2,3,4,5-Tetrahydrodipicolinate. Reaction R04198 or R04199. No gene is listed for this step.
5. 2,3,4,5-Tetrahydrodipicolinate <=> N-Succinyl-2-L-amino-6-oxoheptanedioate. Succinyl-CoA + 2,3,4,5-Tetrahydrodipicolinate + H2O <=> CoA + N-Succinyl-2-L-amino-6-oxoheptanedioate (R04365, EC 2.3.1.117). Catalysed by 2,3,4,5-tetrahydropyridine-2,6-dicarboxylate N-succinyltransferase: dapD (NCTC13534_00552).
6. N-Succinyl-2-L-amino-6-oxoheptanedioate <=> N-Succinyl-LL-2,6-diaminoheptanedioate. N-Succinyl-LL-2,6-diaminoheptanedioate + 2-Oxoglutarate <=> N-Succinyl-2-L-amino-6-oxoheptanedioate + L-Glutamate (R04475, EC 2.6.1.17). Catalysed by acetylornithine/N-succinyldiaminopimelate aminotransferase: argD_3 (NCTC13534_04771), lat_1 (NCTC13534_04867).
7. N-Succinyl-LL-2,6-diaminoheptanedioate <=> LL-2,6-Diaminoheptanedioate. Reaction R02734. No gene is listed for this step.
8. LL-2,6-Diaminoheptanedioate <=> meso-2,6-Diaminoheptanedioate (R02735, EC 5.1.1.7). Catalysed by diaminopimelate epimerase: dapF (NCTC13534_00418).
9. meso-2,6-Diaminoheptanedioate <=> L-Lysine. meso-2,6-Diaminoheptanedioate <=> L-Lysine + CO2 (R00451, EC 4.1.1.20). Catalysed by diaminopimelate decarboxylase: lysA (NCTC13534_03207).

Methionine biosynthesis, aspartate => homoserine => methionine (module M00017, partly present):
1. L-Aspartate <=> 4-Phospho-L-aspartate. Reaction R00480 (lysC_1, lysC_2, thrA), as in step 1 of module M00018.
2. 4-Phospho-L-aspartate <=> L-Aspartate 4-semialdehyde. Reaction R02291 (asd), as in step 2 of module M00018.
3. L-Aspartate 4-semialdehyde <=> L-Homoserine. Reaction R01773 (hom_2, thrA), as in step 3 of module M00018. Alternatively: Reaction R01775 (hom_2, thrA), as in step 3 of module M00018.
4. L-Homoserine <=> O-Succinyl-L-homoserine. Succinyl-CoA + L-Homoserine <=> CoA + O-Succinyl-L-homoserine (R01777, EC 2.3.1.46). Catalysed by homoserine O-acetyltransferase/O-succinyltransferase: metX (NCTC13534_02028).
5. O-Succinyl-L-homoserine <=> L-Cystathionine. Reaction R03260. No gene is listed for this step.
6. From the product of step 3: L-Homoserine <=> O-Phospho-L-homoserine. Reaction R01771 (thrB), as in step 4 of module M00018.
7. O-Phospho-L-homoserine <=> L-Cystathionine. Reaction R13363. No gene is listed for this step.
8. L-Cystathionine <=> L-Homocysteine. Reaction R01286. No gene is listed for this step.
9. L-Homocysteine <=> L-Methionine. 5-Methyltetrahydropteroyltri-L-glutamate + L-Homocysteine <=> Tetrahydropteroyltri-L-glutamate + L-Methionine (R04405, EC 2.1.1.14). Catalysed by 5-methyltetrahydropteroyltriglutamate--homocysteine methyltransferase: metE_1 (NCTC13534_04822), metE_2 (NCTC13534_04823).

Siroheme biosynthesis, glutamyl-tRNA => siroheme (module M00846, partly present):
1. L-Glutamyl-tRNA(Glu) <=> (S)-4-Amino-5-oxopentanoate. Reaction R04109 (hemA), as in step 2 of module M00121.
2. (S)-4-Amino-5-oxopentanoate <=> 5-Aminolevulinate. Reaction R02272 (hemL), as in step 3 of module M00121.
3. 5-Aminolevulinate <=> Porphobilinogen. Reaction R00036 (hemB), as in step 4 of module M00121.
4. Porphobilinogen <=> Hydroxymethylbilane. Reaction R00084 (hemC), as in step 5 of module M00121.
5. Hydroxymethylbilane <=> Uroporphyrinogen III. Reaction R03165 (NCTC13534_04947), as in step 6 of module M00121.
6. Uroporphyrinogen III <=> Precorrin 2. 2 S-Adenosyl-L-methionine + Uroporphyrinogen III <=> 2 S-Adenosyl-L-homocysteine + Precorrin 2 (R03194, EC 2.1.1.107). Catalysed by uroporphyrin-III C-methyltransferase: cysG_2 (NCTC13534_03110).
7. Precorrin 2 <=> Sirohydrochlorin. Precorrin 2 + NAD+ <=> Sirohydrochlorin + NADH + H+ (R03947, EC 1.3.1.76). Catalysed by precorrin-2 dehydrogenase: cysG_1 (NCTC13534_03109).
8. Sirohydrochlorin <=> Siroheme. Reaction R02864. No gene is listed for this step.

PreQ1 biosynthesis, GTP => 7-Aminomethyl-7-deazaguanine (module M00988, partly present):
1. GTP <=> Formamidopyrimidine nucleoside triphosphate. Reaction R00428 (folE), as in step 1 of module M00126.
2. Formamidopyrimidine nucleoside triphosphate <=> 2,5-Diaminopyrimidine nucleoside triphosphate. Reaction R05046 (folE), as in step 2 of module M00126.
3. 2,5-Diaminopyrimidine nucleoside triphosphate <=> 2,5-Diamino-6-(5'-triphosphoryl-3',4'-trihydroxy-2'-oxopentyl)-amino-4-oxopyrimidine. Reaction R05048 (folE), as in step 3 of module M00126.
4. 2,5-Diamino-6-(5'-triphosphoryl-3',4'-trihydroxy-2'-oxopentyl)-amino-4-oxopyrimidine <=> 7,8-Dihydroneopterin 3'-triphosphate. Reaction R04639 (folE), as in step 4 of module M00126.
5. 7,8-Dihydroneopterin 3'-triphosphate <=> 6-Carboxy-5,6,7,8-tetrahydropterin. 7,8-Dihydroneopterin 3'-triphosphate + H2O <=> 6-Carboxy-5,6,7,8-tetrahydropterin + Acetaldehyde + Triphosphate (R09959, EC 4.1.2.50). Catalysed by 6-pyruvoyltetrahydropterin/6-carboxytetrahydropterin synthase: NCTC13534_05578.
6. 6-Carboxy-5,6,7,8-tetrahydropterin <=> 7-Carboxy-7-carbaguanine. 6-Carboxy-5,6,7,8-tetrahydropterin <=> 7-Carboxy-7-carbaguanine + Ammonia (R10002, EC 4.3.99.3). Catalysed by 7-carboxy-7-deazaguanine synthase: queE (NCTC13534_03736).
7. 7-Carboxy-7-carbaguanine <=> 7-Cyano-7-carbaguanine. 2 ATP + Ammonia + 7-Carboxy-7-carbaguanine <=> 2 AMP + 2 Diphosphate + 7-Cyano-7-carbaguanine (R09978, EC 6.3.4.20). Catalysed by 7-cyano-7-deazaguanine synthase: NCTC13534_00240.
8. 7-Cyano-7-carbaguanine <=> 7-Aminomethyl-7-carbaguanine. Reaction R07605. No gene is listed for this step.

Thiamine biosynthesis, prokaryotes, AIR (+ DXP/tyrosine) => TMP/TPP (module M00127, partly present):
1. Sulfur-carrier protein <=> Adenylyl-[sulfur-carrier protein]. Reaction R07459. No gene is listed for this step.
2. Adenylyl-[sulfur-carrier protein] <=> Thiocarboxy-[sulfur-carrier protein]. Reaction R07461. No gene is listed for this step.
3. New starting compound: L-Tyrosine <=> Iminoglycine. L-Tyrosine + S-Adenosyl-L-methionine + Reduced acceptor <=> Iminoglycine + 4-Cresol + 5'-Deoxyadenosine + L-Methionine + Acceptor (R10246, EC 4.1.99.19). Catalysed by 2-iminoacetate synthase: thiH (NCTC13534_02113).
4. 1-Deoxy-D-xylulose 5-phosphate + Iminoglycine + Thiocarboxy-[sulfur-carrier protein] <=> 2-[(2R,5Z)-2-Carboxy-4-methylthiazol-5(2H)-ylidene]ethyl phosphate. 1-Deoxy-D-xylulose 5-phosphate + Iminoglycine + Thiocarboxy-[sulfur-carrier protein] <=> 2-[(2R,5Z)-2-Carboxy-4-methylthiazol-5(2H)-ylidene]ethyl phosphate + Sulfur-carrier protein + 2 H2O (R10247, EC 2.8.1.10). Catalysed by thiazole synthase: thiG (NCTC13534_02114).
5. 2-[(2R,5Z)-2-Carboxy-4-methylthiazol-5(2H)-ylidene]ethyl phosphate <=> 2-(2-Carboxy-4-methylthiazol-5-yl)ethyl phosphate. Reaction R09977. No gene is listed for this step.
6. New starting compound: Aminoimidazole ribotide <=> 4-Amino-2-methyl-5-(phosphooxymethyl)pyrimidine. Aminoimidazole ribotide + S-Adenosyl-L-methionine <=> 4-Amino-2-methyl-5-(phosphooxymethyl)pyrimidine + 5'-Deoxyadenosine + L-Methionine + Formate + CO (R03472, EC 4.1.99.17). Catalysed by phosphomethylpyrimidine synthase: thiC (NCTC13534_02117).
7. 4-Amino-2-methyl-5-(phosphooxymethyl)pyrimidine <=> 4-Amino-5-hydroxymethyl-2-methylpyrimidine diphosphate. Reaction R04509 (thiD), as in step 3 of module M00899.
8. 4-Amino-5-hydroxymethyl-2-methylpyrimidine diphosphate + 2-(2-Carboxy-4-methylthiazol-5-yl)ethyl phosphate <=> Thiamin monophosphate. 4-Amino-5-hydroxymethyl-2-methylpyrimidine diphosphate + 2-(2-Carboxy-4-methylthiazol-5-yl)ethyl phosphate <=> Thiamin monophosphate + Diphosphate + CO2 (R10712, EC 2.5.1.3). Catalysed by thiamine-phosphate pyrophosphorylase: thiE_1, tenI, thiE_2.
9. Thiamin monophosphate <=> Thiamin diphosphate. ATP + Thiamin monophosphate <=> ADP + Thiamin diphosphate (R00617, EC 2.7.4.16). Catalysed by thiamine-monophosphate kinase: thiL (NCTC13534_05621).

De novo pyrimidine biosynthesis, glutamine (+ PRPP) => UMP (module M00051, partly present):
1. L-Glutamine <=> Carbamoyl phosphate. Reaction R00575 (carB, carA), as in step 2 of module M00978.
2. Carbamoyl phosphate <=> N-Carbamoyl-L-aspartate. Carbamoyl phosphate + L-Aspartate <=> Orthophosphate + N-Carbamoyl-L-aspartate (R01397, EC 2.1.3.2). Catalysed by aspartate carbamoyltransferase catalytic subunit: pyrB (NCTC13534_04546).
3. N-Carbamoyl-L-aspartate <=> (S)-Dihydroorotate. (S)-Dihydroorotate + H2O <=> N-Carbamoyl-L-aspartate (R01993, EC 3.5.2.3). Catalysed by dihydroorotase: pyrC_1 (NCTC13534_01309), pyrC_3 (NCTC13534_02268).
4. (S)-Dihydroorotate <=> Orotate. (S)-Dihydroorotate + Quinone <=> Orotate + Hydroquinone (R01868, EC 1.3.5.2). Catalysed by dihydroorotate dehydrogenase: pyrD (NCTC13534_03800).
5. Orotate + 5-Phospho-alpha-D-ribose 1-diphosphate <=> Orotidine 5'-phosphate. Orotidine 5'-phosphate + Diphosphate <=> Orotate + 5-Phospho-alpha-D-ribose 1-diphosphate (R01870, EC 2.4.2.10). Catalysed by orotate phosphoribosyltransferase: pyrE (NCTC13534_02511).
6. Orotidine 5'-phosphate <=> UMP. Orotidine 5'-phosphate <=> UMP + CO2 (R00965, EC 4.1.1.23). Catalysed by orotidine-5'-phosphate decarboxylase: NCTC13534_04028.

Leucine degradation, leucine => acetoacetate + acetyl-CoA (module M00036, partly present):
1. L-Leucine <=> 4-Methyl-2-oxopentanoate. L-Leucine + 2-Oxoglutarate <=> 4-Methyl-2-oxopentanoate + L-Glutamate (R01090, EC 2.6.1.42). Catalysed by branched-chain amino acid aminotransferase: ilvE_1, pabC, ilvE_2.
2. 4-Methyl-2-oxopentanoate + Enzyme N6-(lipoyl)lysine => [Dihydrolipoyllysine-residue (2-methylpropanoyl)transferase] S-(3-methylbutanoyl)dihydrolipoyllysine. Reaction R07601 then R07602. No gene is listed for this step.
3. [Dihydrolipoyllysine-residue (2-methylpropanoyl)transferase] S-(3-methylbutanoyl)dihydrolipoyllysine <=> 3-Methylbutanoyl-CoA + Enzyme N6-(dihydrolipoyl)lysine. Reaction R04097. No gene is listed for this step.
4. Enzyme N6-(dihydrolipoyl)lysine <=> Enzyme N6-(lipoyl)lysine. Reaction R07618 (lpd, NCTC13534_00712), as in step 6 of module M00009.
5. From the product of step 3: 3-Methylbutanoyl-CoA <=> 3-Methylcrotonyl-CoA. 3-Methylbutanoyl-CoA + FAD <=> 3-Methylcrotonyl-CoA + FADH2 (R04095, EC 1.3.8.4). Catalysed by isovaleryl-CoA dehydrogenase: NCTC13534_02401.
6. 3-Methylcrotonyl-CoA <=> 3-Methylglutaconyl-CoA. ATP + 3-Methylcrotonyl-CoA + HCO3- <=> ADP + Orthophosphate + 3-Methylglutaconyl-CoA (R04138, EC 6.4.1.4). Catalysed by 3-methylcrotonyl-CoA carboxylase beta subunit: NCTC13534_05623, accD5 (NCTC13534_05624).
7. 3-Methylglutaconyl-CoA <=> (S)-3-Hydroxy-3-methylglutaryl-CoA. (S)-3-Hydroxy-3-methylglutaryl-CoA <=> 3-Methylglutaconyl-CoA + H2O (R02085, EC 4.2.1.18). Catalysed by methylglutaconyl-CoA hydratase: menB (NCTC13534_05627).
8. (S)-3-Hydroxy-3-methylglutaryl-CoA <=> Acetoacetate. (S)-3-Hydroxy-3-methylglutaryl-CoA <=> Acetyl-CoA + Acetoacetate (R01360, EC 4.1.3.4). Catalysed by hydroxymethylglutaryl-CoA lyase: yngG (NCTC13534_05626).

Arginine biosynthesis, glutamate => acetylcitrulline => arginine (module M00845, partly present):
1. L-Glutamate <=> N-Acetyl-L-glutamate. Reaction R00259. No gene is listed for this step.
2. N-Acetyl-L-glutamate <=> N-Acetyl-L-glutamate 5-phosphate. ATP + N-Acetyl-L-glutamate <=> ADP + N-Acetyl-L-glutamate 5-phosphate (R02649, EC 2.7.2.8). Catalysed by acetylglutamate kinase: argB (NCTC13534_04766).
